Exchange and demand reactions in an organism or community that the file does not name
Subsystem of Terrimonas (asaldivar93/cobra), a genome-scale metabolic model of an organism or community that the file does not name. It holds 105 reactions.

Boundary reactions, periplasm, both ways: H2O; CPD-17931.

Boundary reactions, cytosol, both ways: H2O; Acyl carrier protein; 5 Methyltetrahydropteroyltri L glutamate; Tetrahydropteroyltri L glutamate; Guanine34-in-tRNAs; S-Adenosyl-4-methylthio-2-oxobutanoate; Hpr-pi-phospho-L-histidines; Unsulfurated-Sulfur-Acceptors; a; LysW-C-Terminal-L-Glutamate; Cysteine-Desulfurase-L-cysteine; D-alanine-carrier-protein; Oxidized thioredoxin; Sulfur-Carrier-Proteins-ThiI; Thi-S.

Boundary reactions, periplasm, leaves the system: Sodium; Acyl carrier protein; Di trans poly cis Undecaprenyl diphosphate.

Boundary reactions, cytosol, leaves the system: Thymidine 5'-(trihydrogen diphosphate), P'-(6-deoxy-beta-L-mannopyranosyl) ester; Formamide; entidad molecular; 2-Acetamido-2-deoxy-D-glucose; 2,4,5,6-pyrimidinetetrol; Ethanolamine; Alcohol; (2R)-(-)-2-hydroxypropylamine; Inorganic triphosphate; Cysteine-Desulfurase-L-cysteine; Glycolaldehyde; Hydrogen peroxide; Hpr-Histidine; Diphosphate; Phosphate; Nicotinamide adenine dinucleotide; Nicotinamide adenine dinucleotide phosphate.

Boundary reactions, extracellular, leaves the system: L-ALPHA-ALANINE; ARG; ASN; L-ASPARTATE; CYS; GLT; GLN; HIS; GLY; ILE; LEU; LYS; PHE; PRO; SER; THR; TRP; TYR; VAL; RIBOSE-5P; FRUCTOSE-16-DIPHOSPHATE; FRUCTOSE-6P; GAP; CPD-2961; 2-KETO-3-DEOXY-6-P-GLUCONATE; G3P; PHOSPHO-ENOL-PYRUVATE; PYRUVATE; ACETYL-COA; SUC; MAL; FUM; CIT; GLYCERATE; PPI; THIAMINE-PYROPHOSPHATE; RIBOFLAVIN; ADENOSYLCOBALAMIN; Ubiquinols; CO-A; FMN; 10-FORMYL-THF; FAD; 2-OCTAPRENYLPHENOL; METHYLENE-THF; PYRIDOXAL_PHOSPHATE; S-ADENOSYLMETHIONINE; THF; Menaquinols; PROTOHEME; GDP-MANNOSE; Glycogens; SUCROSE; NITROGEN-MOLECULE; HYDROGEN-MOLECULE; ETOH; PROPIONATE; CPD-10353; BUTANEDIOL; BUTANOL; ACETONE; FORMATE; CARBON-DIOXIDE; ACET; BUTYRIC_ACID; CARBON-MONOXIDE; PUTRESCINE; Poly-Hydroxybutyrate.